AGORA2 Escherichia coli P0304777 7: Glycerophospholipid metabolism (part 2 of 2)
Organism: Escherichia coli P0304777 7
190 reactions and 28 genes.

98. anteisoheptadecanoyl-CDPdiacylglycerolsn-glycerol-3-phosphate 3-phosphatidyltransferase (PGSAAI17), EC 2.7.8.5
   CDP-1,2-dianteisoheptadecanoylglycerol (14-methyl-hexadecanoyl, anteiso-C17) + Glycerol 3-phosphate => CMP + H+ + Phosphatidylglycerophosphate (14-methyl-hexadecanoyl, anteiso-C17)  (cytosol)
   Genes: ECP03047777_RS16790 or ECP03047777_RS16580

99. anteisoheptadecanoyl-Phosphatidylglycerophosphate phosphohydrolase (PGPPAI17), EC 3.1.3.27
   H2O + Phosphatidylglycerophosphate (14-methyl-hexadecanoyl, anteiso-C17) => Phosphatidylglycerol (14-methyl-hexadecanoyl, anteiso-C17) + phosphate  (cytosol)
   Genes: ECP03047777_RS21750 or ECP03047777_RS17270

100. anteisoheptadecanoyl-CDPdiacylglycerol-serine O-phosphatidyltransferase (PSSAAI17), EC 2.7.8.8
   CDP-1,2-dianteisoheptadecanoylglycerol (14-methyl-hexadecanoyl, anteiso-C17) + L-serine => CMP + H+ + Phosphatidylserine (14-methyl-hexadecanoyl, anteiso-C17)  (cytosol)
   Genes: ECP03047777_RS10895

101. anteisoheptadecanoyl-phosphatidylserine decarboxylase (PSDAI17), EC 4.1.1.65
   H+ + Phosphatidylserine (14-methyl-hexadecanoyl, anteiso-C17) => CO2 + Phosphatidylethanolamine (14-methyl-hexadecanoyl, anteiso-C17)  (cytosol)
   Genes: ECP03047777_RS02920

102. isotetradecanoyl-glycerol-3-phosphate O-acyltransferase (G3PATI14), EC 2.3.1.15
   Glycerol 3-phosphate + H+ + fa1coa,Iso-C14:0 CoA Isotetradecanoyl-CoA => 1-isotetradecanoyl-sn-glycerol 3-phosphate (12-methyl-tridecanoyl, iso-C14) + CoA  (cytosol)
   Genes: ECP03047777_RS03505 or (ECP03047777_RS08270 and ECP03047777_RS18200)

103. isotetradecanoyl-1-acylglycerol-3-phosphate O-acyltransferase (ACOAAGPATI14), EC 2.3.1.51
   1-isotetradecanoyl-sn-glycerol 3-phosphate (12-methyl-tridecanoyl, iso-C14) + fa1coa,Iso-C14:0 CoA Isotetradecanoyl-CoA => CoA + H+ + 1,2-diisotetradecanoyl-sn-glycerol 3-phosphate (12-methyl-tridecanoyl, iso-C14)  (cytosol)
   Genes: ECP03047777_RS08495

104. isotetradecanoyl-phosphatidate cytidylyltransferase (DASYNI14), EC 2.7.7.41
   CTP + H+ + 1,2-diisotetradecanoyl-sn-glycerol 3-phosphate (12-methyl-tridecanoyl, iso-C14) => CDP-1,2-diisotetradecanoylglycerol (12-methyl-tridecanoyl, iso-C14) + Diphosphate  (cytosol)
   Genes: ECP03047777_RS16785 or ECP03047777_RS22765

105. isotetradecanoyl-CDPdiacylglycerolsn-glycerol-3-phosphate 3-phosphatidyltransferase (PGSAI14), EC 2.7.8.5
   CDP-1,2-diisotetradecanoylglycerol (12-methyl-tridecanoyl, iso-C14) + Glycerol 3-phosphate => CMP + H+ + Phosphatidylglycerophosphate (12-methyltridecanoyl, iso-C14)  (cytosol)
   Genes: ECP03047777_RS16580 or ECP03047777_RS16790

106. isotetradecanoyl-Phosphatidylglycerophosphate phosphohydrolase (PGPPI14), EC 3.1.3.27
   H2O + Phosphatidylglycerophosphate (12-methyltridecanoyl, iso-C14) => Phosphatidylglycerol (12-methyltridecanoyl, iso-C14) + phosphate  (cytosol)
   Genes: ECP03047777_RS21750 or ECP03047777_RS17270

107. isotetradecanoyl-CDPdiacylglycerol-serine O-phosphatidyltransferase (PSSAI14), EC 2.7.8.8
   CDP-1,2-diisotetradecanoylglycerol (12-methyl-tridecanoyl, iso-C14) + L-serine => CMP + H+ + Phosphatidylserine (12-methyl-tridecanoyl, iso-C14)  (cytosol)
   Genes: ECP03047777_RS10895

108. isotetradecanoyl-phosphatidylserine decarboxylase (PSDI14), EC 4.1.1.65
   H+ + Phosphatidylserine (12-methyl-tridecanoyl, iso-C14) => CO2 + Phosphatidylethanolamine (12-methyl-tridecanoyl, iso-C14)  (cytosol)
   Genes: ECP03047777_RS02920

109. isopentadecanoyl-glycerol-3-phosphate O-acyltransferase (G3PATI15), EC 2.3.1.15
   Glycerol 3-phosphate + H+ + fa3coa,Iso-C15:0 CoA Isopentadecanoyl-CoA => 1-isopentadecanoyl-sn-glycerol 3-phosphate (13-methyl-tetradecanoyl, iso-C15) + CoA  (cytosol)
   Genes: ECP03047777_RS03505 or (ECP03047777_RS18200 and ECP03047777_RS08270)

110. isopentadecanoyl-1-acylglycerol-3-phosphate O-acyltransferase (ACOAAGPATI15), EC 2.3.1.51
   1-isopentadecanoyl-sn-glycerol 3-phosphate (13-methyl-tetradecanoyl, iso-C15) + fa3coa,Iso-C15:0 CoA Isopentadecanoyl-CoA => CoA + H+ + 1,2-diisopentadecanoyl-sn-glycerol 3-phosphate (13-methyl-tetradecanoyl, iso-C15)  (cytosol)
   Genes: ECP03047777_RS08495

111. isopentadecanoyl-phosphatidate cytidylyltransferase (DASYNI15), EC 2.7.7.41
   CTP + H+ + 1,2-diisopentadecanoyl-sn-glycerol 3-phosphate (13-methyl-tetradecanoyl, iso-C15) => CDP-1,2-diisopentadecanoylglycerol (13-methyl-tetradecanoyl, iso-C15) + Diphosphate  (cytosol)
   Genes: ECP03047777_RS16785 or ECP03047777_RS22765

112. isopentadecanoyl-CDPdiacylglycerolsn-glycerol-3-phosphate 3-phosphatidyltransferase (PGSAI15), EC 2.7.8.5
   CDP-1,2-diisopentadecanoylglycerol (13-methyl-tetradecanoyl, iso-C15) + Glycerol 3-phosphate => CMP + H+ + Phosphatidylglycerophosphate (13-methyltetradecanoyl, iso-C15)  (cytosol)
   Genes: ECP03047777_RS16790 or ECP03047777_RS16580

113. isopentadecanoyl-Phosphatidylglycerophosphate phosphohydrolase (PGPPI15), EC 3.1.3.27
   H2O + Phosphatidylglycerophosphate (13-methyltetradecanoyl, iso-C15) => Phosphatidylglycerol (13-methyltetradecanoyl, iso-C15) + phosphate  (cytosol)
   Genes: ECP03047777_RS21750 or ECP03047777_RS17270

114. isopentadecanoyl-CDPdiacylglycerol-serine O-phosphatidyltransferase (PSSAI15), EC 2.7.8.8
   CDP-1,2-diisopentadecanoylglycerol (13-methyl-tetradecanoyl, iso-C15) + L-serine => CMP + H+ + Phosphatidylserine (13-methyl-tetradecanoyl, iso-C15)  (cytosol)
   Genes: ECP03047777_RS10895

115. isopentadecanoyl-phosphatidylserine decarboxylase (PSDI15), EC 4.1.1.65
   H+ + Phosphatidylserine (13-methyl-tetradecanoyl, iso-C15) => CO2 + Phosphatidylethanolamine (13-methyl-tetradecanoyl, iso-C15)  (cytosol)
   Genes: ECP03047777_RS02920

116. isohexadecanoyl-glycerol-3-phosphate O-acyltransferase (G3PATI16), EC 2.3.1.15
   Glycerol 3-phosphate + H+ + fa6coa,Iso-C16:0 CoA Isohexadecanoyl-CoA => 1-isohexadecanoyl-sn-glycerol 3-phosphate (14-methyl-pentadecanoyl, iso-C16) + CoA  (cytosol)
   Genes: ECP03047777_RS03505 or (ECP03047777_RS18200 and ECP03047777_RS08270)

117. isohexadecanoyl-1-acylglycerol-3-phosphate O-acyltransferase (ACOAAGPATI16), EC 2.3.1.51
   1-isohexadecanoyl-sn-glycerol 3-phosphate (14-methyl-pentadecanoyl, iso-C16) + fa6coa,Iso-C16:0 CoA Isohexadecanoyl-CoA => CoA + H+ + 1,2-diisohexadecanoyl-sn-glycerol 3-phosphate (14-methyl-pentadecanoyl, iso-C16)  (cytosol)
   Genes: ECP03047777_RS08495

118. isohexadecanoyl-phosphatidate cytidylyltransferase (DASYNI16), EC 2.7.7.41
   CTP + H+ + 1,2-diisohexadecanoyl-sn-glycerol 3-phosphate (14-methyl-pentadecanoyl, iso-C16) => CDP-1,2-diisohexadecanoylglycerol (14-methyl-pentadecanoyl, iso-C16) + Diphosphate  (cytosol)
   Genes: ECP03047777_RS22765 or ECP03047777_RS16785

119. isohexadecanoyl-CDPdiacylglycerolsn-glycerol-3-phosphate 3-phosphatidyltransferase (PGSAI16), EC 2.7.8.5
   CDP-1,2-diisohexadecanoylglycerol (14-methyl-pentadecanoyl, iso-C16) + Glycerol 3-phosphate => CMP + H+ + Phosphatidylglycerophosphate (14-methylpentadecanoyl, iso-C16)  (cytosol)
   Genes: ECP03047777_RS16790 or ECP03047777_RS16580

120. isohexadecanoyl-Phosphatidylglycerophosphate phosphohydrolase (PGPPI16), EC 3.1.3.27
   H2O + Phosphatidylglycerophosphate (14-methylpentadecanoyl, iso-C16) => Phosphatidylglycerol (14-methylpentadecanoyl, iso-C16) + phosphate  (cytosol)
   Genes: ECP03047777_RS21750 or ECP03047777_RS17270

121. isohexadecanoyl-CDPdiacylglycerol-serine O-phosphatidyltransferase (PSSAI16), EC 2.7.8.8
   CDP-1,2-diisohexadecanoylglycerol (14-methyl-pentadecanoyl, iso-C16) + L-serine => CMP + H+ + Phosphatidylserine (14-methyl-pentadecanoyl, iso-C16)  (cytosol)
   Genes: ECP03047777_RS10895

122. isohexadecanoyl-phosphatidylserine decarboxylase (PSDI16), EC 4.1.1.65
   H+ + Phosphatidylserine (14-methyl-pentadecanoyl, iso-C16) => CO2 + Phosphatidylethanolamine (14-methyl-pentadecanoyl, iso-C16)  (cytosol)
   Genes: ECP03047777_RS02920

123. isoheptadecanoyl-glycerol-3-phosphate O-acyltransferase (G3PATI17), EC 2.3.1.15
   Glycerol 3-phosphate + fa11coa, Iso-C17:0 CoA Isoheptadecanoyl-CoA => 1-isoheptadecanoyl-sn-glycerol 3-phosphate (15-methyl-hexadecanoyl, iso-C17) + CoA  (cytosol)
   Genes: ECP03047777_RS03505 or (ECP03047777_RS18200 and ECP03047777_RS08270)

124. isoheptadecanoyl-1-acylglycerol-3-phosphate O-acyltransferase (ACOAAGPATI17), EC 2.3.1.51
   1-isoheptadecanoyl-sn-glycerol 3-phosphate (15-methyl-hexadecanoyl, iso-C17) + fa11coa, Iso-C17:0 CoA Isoheptadecanoyl-CoA => CoA + 1,2-diisoheptadecanoyl-sn-glycerol 3-phosphate (15-methyl-hexadecanoyl, iso-C17)  (cytosol)
   Genes: ECP03047777_RS08495

125. isoheptadecanoyl-phosphatidate cytidylyltransferase (DASYNI17), EC 2.7.7.41
   CTP + H+ + 1,2-diisoheptadecanoyl-sn-glycerol 3-phosphate (15-methyl-hexadecanoyl, iso-C17) => CDP-1,2-diisoheptadecanoylglycerol (15-methyl-hexadecanoyl, iso-C17) + Diphosphate  (cytosol)
   Genes: ECP03047777_RS22765 or ECP03047777_RS16785

126. isoheptadecanoyl-CDPdiacylglycerolsn-glycerol-3-phosphate 3-phosphatidyltransferase (PGSAI17), EC 2.7.8.5
   CDP-1,2-diisoheptadecanoylglycerol (15-methyl-hexadecanoyl, iso-C17) + Glycerol 3-phosphate => CMP + H+ + Phosphatidylglycerophosphate (15-methyl-hexadecanoyl, iso-C17)  (cytosol)
   Genes: ECP03047777_RS16790 or ECP03047777_RS16580

127. isoheptadecanoyl-Phosphatidylglycerophosphate phosphohydrolase (PGPPI17), EC 3.1.3.27
   H2O + Phosphatidylglycerophosphate (15-methyl-hexadecanoyl, iso-C17) => Phosphatidylglycerol (15-methyl-hexadecanoyl, iso-C17) + phosphate  (cytosol)
   Genes: ECP03047777_RS21750 or ECP03047777_RS17270

128. isoheptadecanoyl-CDPdiacylglycerol-serine O-phosphatidyltransferase (PSSAI17), EC 2.7.8.8
   CDP-1,2-diisoheptadecanoylglycerol (15-methyl-hexadecanoyl, iso-C17) + L-serine => CMP + H+ + Phosphatidylserine (15-methyl-hexadecanoyl, iso-C17)  (cytosol)
   Genes: ECP03047777_RS10895

129. isoheptadecanoyl-phosphatidylserine decarboxylase (PSDI17), EC 4.1.1.65
   H+ + Phosphatidylserine (15-methyl-hexadecanoyl, iso-C17) => CO2 + Phosphatidylethanolamine (15-methyl-hexadecanoyl, iso-C17)  (cytosol)
   Genes: ECP03047777_RS02920

130. Glycerol-3-Phosphate Dehydrogenase (NAD) (G3PD1), EC 1.1.1.94
   Glycerol 3-phosphate + NAD+ <=> Dihydroxyacetone phosphate + H+ + NADH  (cytosol)
   Genes: ECP03047777_RS05875

131. Alkaline Phosphatase (ALKP), EC 3.1.3.1
   Dihydroxyacetone phosphate + H2O => glycerone + phosphate  (cytosol)
   Genes: ECP03047777_RS21915

132. glycerol-3-phosphate dehydrogenase (NADP) (G3PD2), EC 1.1.1.94
   Glycerol 3-phosphate + NADP+ => Dihydroxyacetone phosphate + H+ + NADPH  (cytosol)
   Genes: ECP03047777_RS05875

133. glycerol-3-phosphate dehydrogenase (ubiquinone-8) (G3PD5), EC 1.1.99.5
   Glycerol 3-phosphate + Ubiquinone-8 => Dihydroxyacetone phosphate + Ubiquinol-8  (cytosol)
   Genes: ECP03047777_RS06715 or (ECP03047777_RS12505 and ECP03047777_RS12500)

134. glycerol-3-phosphate dehydrogenase (menaquinone-8) (G3PD6), EC 1.1.99.5
   Glycerol 3-phosphate + Menaquinone 8 => Dihydroxyacetone phosphate + Menaquinol 8  (cytosol)
   Genes: ECP03047777_RS06715 or (ECP03047777_RS12505 and ECP03047777_RS12500)

135. glycerol-3-phosphate dehydrogenase (demethylmenaquinone-8) (G3PD7), EC 1.1.99.5
   2-Demethylmenaquinone 8 + Glycerol 3-phosphate => 2-Demethylmenaquinol 8 + Dihydroxyacetone phosphate  (cytosol)
   Genes: ECP03047777_RS06715 or (ECP03047777_RS12500 and ECP03047777_RS12505)

136. glycerol 3 phosphate dehydrogenase FAD irreversible (G3PD8i)
   FAD + Glycerol 3-phosphate => Dihydroxyacetone phosphate + FADH2  (cytosol)
   Genes: ECP03047777_RS12500 or ECP03047777_RS06715 or ECP03047777_RS12505

137. Phosphatidylserine syntase (n-C14:0) (PSSA140), EC 2.7.8.8
   CDP-1,2-ditetradecanoylglycerol + L-serine => CMP + H+ + phosphatidylserine (ditetradecanoyl, n-C14:0)  (cytosol)
   Genes: ECP03047777_RS10895

138. Phosphatidylserine decarboxylase (n-C14:0) (PSD140), EC 4.1.1.65
   H+ + phosphatidylserine (ditetradecanoyl, n-C14:0) => CO2 + phosphatidylethanolamine (ditetradecanoyl, n-C14:0)  (cytosol)
   Genes: ECP03047777_RS02920

139. 6-carboxyhexanoate-CoA ligase (CHCOAL), EC 6.2.1.14
   ATP + CoA + Pimelate => AMP + Pimeloyl-CoA + Diphosphate  (cytosol)

140. diacylglycerol kinase (n-C12:0) (DAGK120), EC 2.7.1.107
   1,2-Diacyl-sn-glycerol (didodecanoyl, n-C12:0) + ATP => ADP + H+ + 1,2-didodecanoyl-sn-glycerol 3-phosphate  (cytosol)
   Genes: ECP03047777_RS03500

141. diacylglycerol kinase (n-C14:0) (DAGK140), EC 2.7.1.107
   1,2-Diacyl-sn-glycerol (ditetradecanoyl, n-C14:0) + ATP => ADP + H+ + 1,2-ditetradecanoyl-sn-glycerol 3-phosphate  (cytosol)
   Genes: ECP03047777_RS03500

142. diacylglycerol kinase (n-C14:1) (DAGK141), EC 2.7.1.107
   1,2-Diacyl-sn-glycerol (ditetradec-7-enoyl, n-C14:1) + ATP => ADP + H+ + 1,2-ditetradec-7-enoyl-sn-glycerol 3-phosphate  (cytosol)
   Genes: ECP03047777_RS03500

143. diacylglycerol kinase (n-C16:0) (DAGK160), EC 2.7.1.107
   1,2-Diacyl-sn-glycerol (dihexadecanoyl, n-C16:0) + ATP => ADP + H+ + 1,2-dihexadecanoyl-sn-glycerol 3-phosphate  (cytosol)
   Genes: ECP03047777_RS03500

144. diacylglycerol kinase (n-C16:1) (DAGK161), EC 2.7.1.107
   1,2-Diacyl-sn-glycerol (dihexadec-9-enoyl, n-C16:1) + ATP => ADP + H+ + 1,2-dihexadec-9-enoyl-sn-glycerol 3-phosphate  (cytosol)
   Genes: ECP03047777_RS03500

145. diacylglycerol kinase (n-C18:0) (DAGK180), EC 2.7.1.107
   1,2-Diacyl-sn-glycerol (dioctadecanoyl, n-C18:0) + ATP => ADP + H+ + 1,2-dioctadecanoyl-sn-glycerol 3-phosphate  (cytosol)
   Genes: ECP03047777_RS03500

146. diacylglycerol kinase (n-C18:1) (DAGK181), EC 2.7.1.107
   1,2-Diacyl-sn-glycerol (dioctadec-11-enoyl, n-C18:1) + ATP => ADP + H+ + 1,2-dioctadec-11-enoyl-sn-glycerol 3-phosphate  (cytosol)
   Genes: ECP03047777_RS03500

147. Glycerophosphodiester Phosphodiesterase (Glycerophosphocholine) (GPDDA1), EC 3.1.4.2, 3.1.4.46
   sn-Glycero-3-phosphocholine + H2O => Choline + Glycerol 3-phosphate + H+  (cytosol)
   Genes: ECP03047777_RS06615 or ECP03047777_RS12515

148. anteisoheptadecanoyl-Diacylglycerol kinase (IAHDGK), EC 2.7.1.107
   1,2-Dianteisoheptadecanoyl-sn-glycerol + ATP => ADP + H+ + 1,2-dianteisoheptadecanoyl-sn-glycerol 3-phosphate (14-methyl-hexadecanoyl, anteiso-C17)  (cytosol)
   Genes: ECP03047777_RS03500

149. anteisopentadecanoyl-Diacylglycerol kinase (IAPDGK), EC 2.7.1.107
   1,2-Dianteisopentadecanoyl-sn-glycerol + ATP => ADP + H+ + 1,2-dianteisopentadecanoyl-sn-glycerol 3-phosphate (12-methyl-tetradecanoyl, anteiso-C15)  (cytosol)
   Genes: ECP03047777_RS03500

150. isoheptadecanoyl-Diacylglycerol kinase (IHDGK), EC 2.7.1.107
   1,2-Diisoheptadecanoyl-sn-glycerol + ATP => ADP + H+ + 1,2-diisoheptadecanoyl-sn-glycerol 3-phosphate (15-methyl-hexadecanoyl, iso-C17)  (cytosol)
   Genes: ECP03047777_RS03500

151. isohexadecanoyl-Diacylglycerol kinase (IHXDGK), EC 2.7.1.107
   1,2-Diisohexadecanoyl-sn-glycerol + ATP => ADP + H+ + 1,2-diisohexadecanoyl-sn-glycerol 3-phosphate (14-methyl-pentadecanoyl, iso-C16)  (cytosol)
   Genes: ECP03047777_RS03500

152. isopentadecanoyl-Diacylglycerol kinase (IPDGK), EC 2.7.1.107
   1,2-Diisopentadecanoyl-sn-glycerol + ATP => ADP + H+ + 1,2-diisopentadecanoyl-sn-glycerol 3-phosphate (13-methyl-tetradecanoyl, iso-C15)  (cytosol)
   Genes: ECP03047777_RS03500

153. isotetradecanoyl-Diacylglycerol kinase (ITDGK), EC 2.7.1.107
   1,2-Diisotetradecanoyl-sn-glycerol + ATP => ADP + H+ + 1,2-diisotetradecanoyl-sn-glycerol 3-phosphate (12-methyl-tridecanoyl, iso-C14)  (cytosol)
   Genes: ECP03047777_RS03500

154. Lysophospholipase L1 (2-acylglycerophosphoethanolamine, n-C12:0) (LPLIPAL1E120), EC 3.1.1.5
   1-Acyl-sn-glycero-3-phosphoethanolamine (n-C12:0) + H2O => laurate + sn-Glycero-3-phosphoethanolamine + H+  (cytosol)
   Genes: ECP03047777_RS04615

155. Glycerophosphodiester phosphodiesterase (Glycerophosphoethanolamine) (GPDDA2), EC 3.1.4.46
   sn-Glycero-3-phosphoethanolamine + H2O => Ethanolamine + Glycerol 3-phosphate + H+  (cytosol)
   Genes: ECP03047777_RS06615 or ECP03047777_RS12515

156. Lysophospholipase L1 (2-acylglycerophosphoethanolamine, n-C14:0) (LPLIPAL1E140), EC 3.1.1.5
   1-Acyl-sn-glycero-3-phosphoethanolamine (n-C14:0) + H2O => sn-Glycero-3-phosphoethanolamine + H+ + tetradecanoate (n-C14:0)  (cytosol)
   Genes: ECP03047777_RS04615

157. Lysophospholipase L1 (2-acylglycerophosphoethanolamine, n-C14:1) (LPLIPAL1E141), EC 3.1.1.5
   1-Acyl-sn-glycero-3-phosphoethanolamine (n-C14:1) + H2O => sn-Glycero-3-phosphoethanolamine + H+ + tetradecenoate (n-C14:1)  (cytosol)
   Genes: ECP03047777_RS04615

158. Lysophospholipase L1 (2-acylglycerophosphoethanolamine, n-C16:0) (LPLIPAL1E160), EC 3.1.1.5
   1-Acyl-sn-glycero-3-phosphoethanolamine (n-C16:0) + H2O => sn-Glycero-3-phosphoethanolamine + H+ + Hexadecanoate (n-C16:0)  (cytosol)
   Genes: ECP03047777_RS04615

159. Lysophospholipase L1 (2-acylglycerophosphoethanolamine, n-C16:1) (LPLIPAL1E161), EC 3.1.1.5
   1-Acyl-sn-glycero-3-phosphoethanolamine (n-C16:1) + H2O => sn-Glycero-3-phosphoethanolamine + H+ + Hexadecenoate (n-C16:1)  (cytosol)
   Genes: ECP03047777_RS04615

160. Lysophospholipase L1 (2-acylglycerophosphoethanolamine, n-C18:0) (LPLIPAL1E180), EC 3.1.1.5
   1-Acyl-sn-glycero-3-phosphoethanolamine (n-C18:0) + H2O => sn-Glycero-3-phosphoethanolamine + H+ + octadecanoate (n-C18:0)  (cytosol)
   Genes: ECP03047777_RS04615

161. Lysophospholipase L1 (2-acylglycerophosphoethanolamine, n-C18:1) (LPLIPAL1E181), EC 3.1.1.5
   1-Acyl-sn-glycero-3-phosphoethanolamine (n-C18:1) + H2O => sn-Glycero-3-phosphoethanolamine + H+ + octadecenoate (n-C18:1)  (cytosol)
   Genes: ECP03047777_RS04615

162. Lysophospholipase L1 (2-acylglycerophosphoglycerol, n-C12:0) (LPLIPAL1G120), EC 3.1.1.5
   1-Acyl-sn-glycero-3-phosphoglycerol (n-C12:0) + H2O => laurate + Glycerophosphoglycerol + H+  (cytosol)
   Genes: ECP03047777_RS04615

163. Glycerophosphodiester phosphodiesterase (Glycerophosphoglycerol) (GPDDA4), EC 3.1.4.46
   Glycerophosphoglycerol + H2O => Glycerol 3-phosphate + Glycerol + H+  (cytosol)
   Genes: ECP03047777_RS06615 or ECP03047777_RS12515

164. Lysophospholipase L1 (2-acylglycerophosphoglycerol, n-C14:0) (LPLIPAL1G140), EC 3.1.1.5
   1-Acyl-sn-glycero-3-phosphoglycerol (n-C14:0) + H2O => Glycerophosphoglycerol + H+ + tetradecanoate (n-C14:0)  (cytosol)
   Genes: ECP03047777_RS04615

165. Lysophospholipase L1 (2-acylglycerophosphoglycerol, n-C14:1) (LPLIPAL1G141), EC 3.1.1.5
   1-Acyl-sn-glycero-3-phosphoglycerol (n-C14:1) + H2O => Glycerophosphoglycerol + H+ + tetradecenoate (n-C14:1)  (cytosol)
   Genes: ECP03047777_RS04615

166. Lysophospholipase L1 (2-acylglycerophosphoglycerol, n-C16:0) (LPLIPAL1G160), EC 3.1.1.5
   1-Acyl-sn-glycero-3-phosphoglycerol (n-C16:0) + H2O => Glycerophosphoglycerol + H+ + Hexadecanoate (n-C16:0)  (cytosol)
   Genes: ECP03047777_RS04615

167. Lysophospholipase L1 (2-acylglycerophosphoglycerol, n-C16:1) (LPLIPAL1G161), EC 3.1.1.5
   1-Acyl-sn-glycero-3-phosphoglycerol (n-C16:1) + H2O => Glycerophosphoglycerol + H+ + Hexadecenoate (n-C16:1)  (cytosol)
   Genes: ECP03047777_RS04615

168. Lysophospholipase L1 (2-acylglycerophosphoglycerol, n-C18:0) (LPLIPAL1G180), EC 3.1.1.5
   1-Acyl-sn-glycero-3-phosphoglycerol (n-C18:0) + H2O => Glycerophosphoglycerol + H+ + octadecanoate (n-C18:0)  (cytosol)
   Genes: ECP03047777_RS04615

169. Lysophospholipase L1 (2-acylglycerophosphoglycerol, n-C18:1) (LPLIPAL1G181), EC 3.1.1.5
   1-Acyl-sn-glycero-3-phosphoglycerol (n-C18:1) + H2O => Glycerophosphoglycerol + H+ + octadecenoate (n-C18:1)  (cytosol)
   Genes: ECP03047777_RS04615

170. Lysophospholipase L2 (2-acylglycerophosphotidate, n-C12:0) (LPLIPAL2A120), EC 3.1.1.5
   2-dodecanoyl-sn-glycerol 3-phosphate + H2O => laurate + Glycerol 3-phosphate + 2 H+  (cytosol)
   Genes: ECP03047777_RS04615

171. Lysophospholipase L2 (2-acylglycerophosphotidate, n-C14:0) (LPLIPAL2A140), EC 3.1.1.5
   2-tetradecanoyl-sn-glycerol 3-phosphate + H2O => Glycerol 3-phosphate + 2 H+ + tetradecanoate (n-C14:0)  (cytosol)
   Genes: ECP03047777_RS04615

172. Lysophospholipase L2 (2-acylglycerophosphotidate, n-C14:1) (LPLIPAL2A141), EC 3.1.1.5
   2-tetradec-7-enoyl-sn-glycerol 3-phosphate + H2O => Glycerol 3-phosphate + 2 H+ + tetradecenoate (n-C14:1)  (cytosol)
   Genes: ECP03047777_RS04615

173. Lysophospholipase L2 (2-acylglycerophosphotidate, n-C16:0) (LPLIPAL2A160), EC 3.1.1.5
   2-hexadecanoyl-sn-glycerol 3-phosphate + H2O => Glycerol 3-phosphate + 2 H+ + Hexadecanoate (n-C16:0)  (cytosol)
   Genes: ECP03047777_RS04615

174. Lysophospholipase L2 (2-acylglycerophosphotidate, n-C16:1) (LPLIPAL2A161), EC 3.1.1.5
   2-hexadec-9-enoyl-sn-glycerol 3-phosphate + H2O => Glycerol 3-phosphate + 2 H+ + Hexadecenoate (n-C16:1)  (cytosol)
   Genes: ECP03047777_RS04615

175. Lysophospholipase L2 (2-acylglycerophosphotidate, n-C18:0) (LPLIPAL2A180), EC 3.1.1.5
   2-octadecanoyl-sn-glycerol 3-phosphate + H2O => Glycerol 3-phosphate + 2 H+ + octadecanoate (n-C18:0)  (cytosol)
   Genes: ECP03047777_RS04615

176. Lysophospholipase L2 (2-acylglycerophosphotidate, n-C18:1) (LPLIPAL2A181), EC 3.1.1.5
   2-octadec-11-enoyl-sn-glycerol 3-phosphate + H2O => Glycerol 3-phosphate + 2 H+ + octadecenoate (n-C18:1)  (cytosol)
   Genes: ECP03047777_RS04615

177. Lysophospholipase L2 (2-acylglycerophosphoethanolamine, n-C12:0) (LPLIPAL2E120), EC 3.1.1.5
   2-Acyl-sn-glycero-3-phosphoethanolamine (n-C12:0) + H2O => laurate + sn-Glycero-3-phosphoethanolamine + H+  (cytosol)
   Genes: ECP03047777_RS04615

178. Lysophospholipase L2 (2-acylglycerophosphoethanolamine, n-C14:0) (LPLIPAL2E140), EC 3.1.1.5
   2-Acyl-sn-glycero-3-phosphoethanolamine (n-C14:0) + H2O => sn-Glycero-3-phosphoethanolamine + H+ + tetradecanoate (n-C14:0)  (cytosol)
   Genes: ECP03047777_RS04615

179. Lysophospholipase L2 (2-acylglycerophosphoethanolamine, n-C14:1) (LPLIPAL2E141), EC 3.1.1.5
   2-Acyl-sn-glycero-3-phosphoethanolamine (n-C14:1) + H2O => sn-Glycero-3-phosphoethanolamine + H+ + tetradecenoate (n-C14:1)  (cytosol)
   Genes: ECP03047777_RS04615

180. Lysophospholipase L2 (2-acylglycerophosphoethanolamine, n-C16:0) (LPLIPAL2E160), EC 3.1.1.5
   2-Acyl-sn-glycero-3-phosphoethanolamine (n-C16:0) + H2O => sn-Glycero-3-phosphoethanolamine + H+ + Hexadecanoate (n-C16:0)  (cytosol)
   Genes: ECP03047777_RS04615

181. Lysophospholipase L2 (2-acylglycerophosphoethanolamine, n-C16:1) (LPLIPAL2E161), EC 3.1.1.5
   2-Acyl-sn-glycero-3-phosphoethanolamine (n-C16:1) + H2O => sn-Glycero-3-phosphoethanolamine + H+ + Hexadecenoate (n-C16:1)  (cytosol)
   Genes: ECP03047777_RS04615

182. Lysophospholipase L2 (2-acylglycerophosphoethanolamine, n-C18:0) (LPLIPAL2E180), EC 3.1.1.5
   2-Acyl-sn-glycero-3-phosphoethanolamine (n-C18:0) + H2O => sn-Glycero-3-phosphoethanolamine + H+ + octadecanoate (n-C18:0)  (cytosol)
   Genes: ECP03047777_RS04615

183. Lysophospholipase L2 (2-acylglycerophosphoethanolamine, n-C18:1) (LPLIPAL2E181), EC 3.1.1.5
   2-Acyl-sn-glycero-3-phosphoethanolamine (n-C18:1) + H2O => sn-Glycero-3-phosphoethanolamine + H+ + octadecenoate (n-C18:1)  (cytosol)
   Genes: ECP03047777_RS04615

184. Lysophospholipase L2 (2-acylglycerophosphoglycerol, n-C12:0) (LPLIPAL2G120), EC 3.1.1.5
   2-Acyl-sn-glycero-3-phosphoglycerol (n-C12:0) + H2O => laurate + Glycerophosphoglycerol + H+  (cytosol)
   Genes: ECP03047777_RS04615

185. Lysophospholipase L2 (2-acylglycerophosphoglycerol, n-C14:0) (LPLIPAL2G140), EC 3.1.1.5
   2-Acyl-sn-glycero-3-phosphoglycerol (n-C14:0) + H2O => Glycerophosphoglycerol + H+ + tetradecanoate (n-C14:0)  (cytosol)
   Genes: ECP03047777_RS04615

186. Lysophospholipase L2 (2-acylglycerophosphoglycerol, n-C14:1) (LPLIPAL2G141), EC 3.1.1.5
   2-Acyl-sn-glycero-3-phosphoglycerol (n-C14:1) + H2O => Glycerophosphoglycerol + H+ + tetradecenoate (n-C14:1)  (cytosol)
   Genes: ECP03047777_RS04615

187. Lysophospholipase L2 (2-acylglycerophosphoglycerol, n-C16:0) (LPLIPAL2G160), EC 3.1.1.5
   2-Acyl-sn-glycero-3-phosphoglycerol (n-C16:0) + H2O => Glycerophosphoglycerol + H+ + Hexadecanoate (n-C16:0)  (cytosol)
   Genes: ECP03047777_RS04615

188. Lysophospholipase L2 (2-acylglycerophosphoglycerol, n-C16:1) (LPLIPAL2G161), EC 3.1.1.5
   2-Acyl-sn-glycero-3-phosphoglycerol (n-C16:1) + H2O => Glycerophosphoglycerol + H+ + Hexadecenoate (n-C16:1)  (cytosol)
   Genes: ECP03047777_RS04615

189. Lysophospholipase L2 (2-acylglycerophosphoglycerol, n-C18:0) (LPLIPAL2G180), EC 3.1.1.5
   2-Acyl-sn-glycero-3-phosphoglycerol (n-C18:0) + H2O => Glycerophosphoglycerol + H+ + octadecanoate (n-C18:0)  (cytosol)
   Genes: ECP03047777_RS04615

190. Lysophospholipase L2 (2-acylglycerophosphoglycerol, n-C18:1) (LPLIPAL2G181), EC 3.1.1.5
   2-Acyl-sn-glycero-3-phosphoglycerol (n-C18:1) + H2O => Glycerophosphoglycerol + H+ + octadecenoate (n-C18:1)  (cytosol)
   Genes: ECP03047777_RS04615